One subsystem of Path2Models BMID000000142460, a genome-scale metabolic model of Mycobacterium canettii CIPT 140060008: 1 reaction and 1 gene.
The model assigns no subsystems; reactions are grouped by the KEGG pathway of their KEGG reaction, so a group may be only a fragment of its pathway. Arrows are two-way because the pipeline did not curate directions.

1. Linoleoyl-CoA,hydrogen-donor:oxygen oxidoreductase, EC 1.14.19.-, 1.14.19.3
   2 H2O + gamma-linolenate + an oxidized electron acceptor <=> AH2 + linoleate + dioxygen  (intracellular)
   Genes: BN44_70010

Subsystem: Linoleic acid metabolism